Microbial metabolism in diverse environments - Methylophilus medardicus
KEGG pathway mmec01120
Organism: Methylophilus medardicus (Prokaryotes > Bacteria > Betaproteobacteria > Methylophilus)
Genes are placed on KEGG's reference pathway by orthology. The organism may not use every step.
Only part of this genome's gene assignments is listed here.
Class: Pathway map

Pentose phosphate pathway, non-oxidative phase, fructose-6P => ribose-5P (module M00007, complete in this genome):
1) D-Fructose 6-phosphate + D-Glyceraldehyde 3-phosphate <=> D-Erythrose 4-phosphate + D-Xylulose 5-phosphate (R01067, EC 2.2.1.1). Catalysed by transketolase: tkt (FIU01_10525).
2) D-Erythrose 4-phosphate + D-Fructose 6-phosphate <=> Sedoheptulose 7-phosphate + D-Glyceraldehyde 3-phosphate. Sedoheptulose 7-phosphate + D-Glyceraldehyde 3-phosphate <=> D-Erythrose 4-phosphate + D-Fructose 6-phosphate (R08575, EC 2.2.1.2). Catalysed by transaldolase: tal (FIU01_05880).
3) Sedoheptulose 7-phosphate + D-Glyceraldehyde 3-phosphate <=> D-Ribose 5-phosphate + D-Xylulose 5-phosphate (R01641, EC 2.2.1.1). Catalysed by transketolase: tkt.
4) D-Xylulose 5-phosphate <=> D-Ribulose 5-phosphate. Reaction R01529.
5) D-Ribulose 5-phosphate <=> D-Ribose 5-phosphate. D-Ribose 5-phosphate <=> D-Ribulose 5-phosphate (R01056, EC 5.3.1.6). Catalysed by ribose 5-phosphate isomerase A: rpiA (FIU01_07965), rpiA (FIU01_11755).

Entner-Doudoroff pathway, glucose-6P => glyceraldehyde-3P + pyruvate (module M00008, complete in this genome):
1) beta-D-Glucose 6-phosphate <=> D-Glucono-1,5-lactone 6-phosphate. Reaction R02736.
2) D-Glucono-1,5-lactone 6-phosphate <=> 6-Phospho-D-gluconate. D-Glucono-1,5-lactone 6-phosphate + H2O <=> 6-Phospho-D-gluconate (R02035, EC 3.1.1.31). Catalysed by 6-phosphogluconolactonase: pgl (FIU01_04865).
3) 6-Phospho-D-gluconate <=> 2-Dehydro-3-deoxy-6-phospho-D-gluconate. Reaction R02036.
4) 2-Dehydro-3-deoxy-6-phospho-D-gluconate <=> D-Glyceraldehyde 3-phosphate + Pyruvate (R05605, EC 4.1.2.14). Catalysed by 2-dehydro-3-deoxyphosphogluconate aldolase / (4S)-4-hydroxy-2-oxoglutarate aldolase: eda (FIU01_08265).

Assimilatory nitrate reduction, nitrate => ammonia (module M00531, complete in this genome):
1) Nitrate <=> Nitrite. Reaction R00791 or R00794 or R00796 or R00798.
2) Nitrite <=> Ammonia. Ammonia + 3 NAD+ + 2 H2O <=> Nitrite + 3 NADH + 3 H+ (R00787, EC 1.7.1.4). Catalysed by nitrite reductase [NAD(P)H] small subunit: nirD (FIU01_08550). Alternatively: Ammonia + 3 NADP+ + 2 H2O <=> Nitrite + 3 NADPH + 3 H+ (R00789, EC 1.7.1.4). Catalysed by nitrite reductase [NAD(P)H] small subunit: nirD.

Pentose phosphate pathway (Pentose phosphate cycle) (module M00004, partly present):
1) beta-D-Glucose 6-phosphate <=> D-Glucono-1,5-lactone 6-phosphate. Reaction R02736 or R10907.
2) D-Glucono-1,5-lactone 6-phosphate <=> 6-Phospho-D-gluconate. Reaction R02035 (pgl), as in step 2 of module M00008.
3) 6-Phospho-D-gluconate <=> D-Ribulose 5-phosphate. 6-Phospho-D-gluconate + NADP+ <=> D-Ribulose 5-phosphate + CO2 + NADPH + H+ (R01528, EC 1.1.1.44). Catalysed by 6-phosphogluconate dehydrogenase: gnd (FIU01_04860), gndA (FIU01_11565). Alternatively: 6-Phospho-D-gluconate + NAD+ <=> D-Ribulose 5-phosphate + CO2 + NADH + H+ (R10221, EC 1.1.1.343). Catalysed by 6-phosphogluconate dehydrogenase: gnd, gndA.
4) D-Ribulose 5-phosphate <=> D-Xylulose 5-phosphate. Reaction R01529.
5) From the product of step 3: D-Ribulose 5-phosphate <=> D-Ribose 5-phosphate. Reaction R01056 (rpiA), as in step 5 of module M00007.
6) D-Ribose 5-phosphate + D-Xylulose 5-phosphate <=> Sedoheptulose 7-phosphate + D-Glyceraldehyde 3-phosphate. Reaction R01641 (tkt), as in step 3 of module M00007.
7) Sedoheptulose 7-phosphate + D-Glyceraldehyde 3-phosphate <=> D-Erythrose 4-phosphate + D-Fructose 6-phosphate. Reaction R08575 (tal), as in step 2 of module M00007.
8) D-Erythrose 4-phosphate + D-Xylulose 5-phosphate <=> D-Fructose 6-phosphate + D-Glyceraldehyde 3-phosphate. Reaction R01067 (tkt), as in step 1 of module M00007.
9) D-Fructose 6-phosphate <=> alpha-D-Glucose 6-phosphate. Reaction R13199.
10) alpha-D-Glucose 6-phosphate <=> beta-D-Glucose 6-phosphate. Reaction R02739.

Further reactions:
  Acetyl-CoA <=> Malonyl-CoA. ATP + Acetyl-CoA + HCO3- <=> ADP + Orthophosphate + Malonyl-CoA (R00742, EC 6.4.1.2). Catalysed by acetyl-CoA carboxylase, biotin carboxylase subunit: accC (FIU01_11965); acetyl-CoA carboxylase carboxyl transferase subunit alpha: FIU01_05805; acetyl-CoA carboxylase carboxyl transferase subunit beta: FIU01_06690.
  Succinate <=> Fumarate. Quinone + Succinate <=> Hydroquinone + Fumarate (R02164, EC 1.3.5.1). Catalysed by succinate dehydrogenase flavoprotein subunit: sdhA (FIU01_07440); succinate dehydrogenase cytochrome b subunit: sdhC (FIU01_07450); succinate dehydrogenase membrane anchor subunit: sdhD (FIU01_07445).
  Fumarate <=> (S)-Malate. (S)-Malate <=> Fumarate + H2O (R01082, EC 4.2.1.2). Catalysed by fumarate hydratase, class I: FIU01_07415.
  L-erythro-3-Methylmalyl-CoA <=> 2-Methylfumaryl-CoA. L-erythro-3-Methylmalyl-CoA <=> 2-Methylfumaryl-CoA + H2O (R05076, EC 4.2.1.148). Catalysed by 2-methylfumaryl-CoA hydratase: FIU01_07470.
  Pyruvate <=> Oxaloacetate. ATP + Pyruvate + HCO3- <=> ADP + Orthophosphate + Oxaloacetate (R00344, EC 6.4.1.1). Catalysed by pyruvate carboxylase subunit B: oadA (FIU01_05740).
  Succinate <=> Succinyl-CoA. ATP + Succinate + CoA <=> ADP + Orthophosphate + Succinyl-CoA (R00405, EC 6.2.1.5). Catalysed by succinyl-CoA synthetase alpha subunit: sucD (FIU01_03515); succinyl-CoA synthetase beta subunit: sucC (FIU01_03520).
  2-Oxoglutarate <=> Isocitrate. Isocitrate + NADP+ <=> 2-Oxoglutarate + CO2 + NADPH + H+ (R00267, EC 1.1.1.42). Catalysed by isocitrate dehydrogenase: FIU01_08315.
  Isocitrate <=> cis-Aconitate. Isocitrate <=> cis-Aconitate + H2O (R01900, EC 4.2.1.3). Catalysed by aconitate hydratase 2 / 2-methylisocitrate dehydratase: acnB (FIU01_07405).
  cis-Aconitate <=> Citrate. Citrate <=> cis-Aconitate + H2O (R01325, EC 4.2.1.3). Catalysed by aconitate hydratase 2 / 2-methylisocitrate dehydratase: acnB.
  Oxaloacetate + Acetyl-CoA <=> Citrate. Citrate + CoA <=> Acetyl-CoA + H2O + Oxaloacetate (R00351, EC 2.3.3.1, 2.3.3.5). Catalysed by citrate synthase: gltA (FIU01_11490); 2-methylcitrate synthase: prpC (FIU01_07485).
  Isocitrate <=> Oxalosuccinate. Isocitrate + NADP+ <=> Oxalosuccinate + NADPH + H+ (R01899, EC 1.1.1.42). Catalysed by isocitrate dehydrogenase: FIU01_08315.
  Oxalosuccinate <=> 2-Oxoglutarate. Oxalosuccinate <=> 2-Oxoglutarate + CO2 (R00268, EC 1.1.1.42). Catalysed by isocitrate dehydrogenase: FIU01_08315.
  3-Phospho-D-glyceroyl phosphate <=> D-Glyceraldehyde 3-phosphate. D-Glyceraldehyde 3-phosphate + Orthophosphate + NAD+ <=> 3-Phospho-D-glyceroyl phosphate + NADH + H+ (R01061, EC 1.2.1.12). Catalysed by glyceraldehyde 3-phosphate dehydrogenase (phosphorylating): gap (FIU01_02265), gap (FIU01_02280).
  D-Glyceraldehyde 3-phosphate <=> Glycerone phosphate (R01015, EC 5.3.1.1). Catalysed by triosephosphate isomerase (TIM): FIU01_09375.
  Formylmethanofuran <=> 5-Formyl-5,6,7,8-tetrahydromethanopterin. Formylmethanofuran + 5,6,7,8-Tetrahydromethanopterin <=> Methanofuran + 5-Formyl-5,6,7,8-tetrahydromethanopterin (R03390, EC 2.3.1.101). Catalysed by formylmethanofuran--tetrahydromethanopterin N-formyltransferase: fhcD (FIU01_05425).
  5-Formyl-5,6,7,8-tetrahydromethanopterin <=> 5,10-Methenyltetrahydromethanopterin. 5,10-Methenyltetrahydromethanopterin + H2O <=> 5-Formyl-5,6,7,8-tetrahydromethanopterin + H+ (R03464, EC 3.5.4.27). Catalysed by methenyltetrahydromethanopterin cyclohydrolase: FIU01_06580.
  Acetate <=> Acetyl-CoA. ATP + Acetate + CoA <=> AMP + Diphosphate + Acetyl-CoA (R00235, EC 6.2.1.1). Catalysed by acetyl-CoA synthetase: acs (FIU01_04480).
  10-Formyltetrahydrofolate <=> 5,10-Methenyltetrahydrofolate. 5,10-Methenyltetrahydrofolate + H2O <=> 10-Formyltetrahydrofolate + H+ (R01655, EC 3.5.4.9). Catalysed by methylenetetrahydrofolate dehydrogenase (NADP+) / methenyltetrahydrofolate cyclohydrolase: folD (FIU01_00590).
  5,10-Methenyltetrahydrofolate <=> 5,10-Methylenetetrahydrofolate. 5,10-Methylenetetrahydrofolate + NADP+ <=> 5,10-Methenyltetrahydrofolate + NADPH (R01220, EC 1.5.1.5). Catalysed by methylenetetrahydrofolate dehydrogenase (NADP+) / methenyltetrahydrofolate cyclohydrolase: folD.
  5,10-Methylenetetrahydrofolate <=> 5-Methyltetrahydrofolate. 5-Methyltetrahydrofolate + NAD+ <=> 5,10-Methylenetetrahydrofolate + NADH + H+ (R07168, EC 1.5.1.54). Catalysed by methylenetetrahydrofolate reductase (NADH): metF (FIU01_01165).
  4-Phospho-L-aspartate <=> L-Aspartate 4-semialdehyde. L-Aspartate 4-semialdehyde + Orthophosphate + NADP+ <=> 4-Phospho-L-aspartate + NADPH + H+ (R02291, EC 1.2.1.11). Catalysed by aspartate-semialdehyde dehydrogenase: asd (FIU01_06720).
  D-Ribulose 5-phosphate + Formaldehyde <=> D-arabino-Hex-3-ulose 6-phosphate (R05338, EC 4.1.2.43). Catalysed by 3-hexulose-6-phosphate synthase: hxlA (FIU01_01510), hxlA (FIU01_05885).
  Sulfate <=> Adenylyl sulfate. ATP + Sulfate <=> Diphosphate + Adenylyl sulfate (R00529, EC 2.7.7.4). Catalysed by sulfate adenylyltransferase subunit 1: cysN (FIU01_04590); sulfate adenylyltransferase subunit 2: cysD (FIU01_04595).
  (Z)-But-2-ene-1,2,3-tricarboxylate <=> (2S,3R)-3-Hydroxybutane-1,2,3-tricarboxylate. (2S,3R)-3-Hydroxybutane-1,2,3-tricarboxylate <=> (Z)-But-2-ene-1,2,3-tricarboxylate + H2O (R04425, EC 4.2.1.99). Catalysed by aconitate hydratase 2 / 2-methylisocitrate dehydratase: acnB.
  (S)-Malate <=> Oxaloacetate. (S)-Malate + Quinone <=> Oxaloacetate + Hydroquinone (R00361, EC 1.1.5.4). Catalysed by malate dehydrogenase (quinone): mqo (FIU01_06790).
  3-Phosphonopyruvate <=> Phosphonoacetaldehyde. 3-Phosphonopyruvate <=> Phosphonoacetaldehyde + CO2 (R04053, EC 4.1.1.82). Catalysed by phosphonopyruvate decarboxylase: aepY (FIU01_07275).
  Pyruvate <=> Acetyl-CoA. Pyruvate + CoA + NAD+ <=> Acetyl-CoA + CO2 + NADH + H+ (R00209, EC 1.2.1.104). Catalysed by pyruvate dehydrogenase E1 component: aceE (FIU01_08040); dihydrolipoyl dehydrogenase: lpdA (FIU01_08075); pyruvate dehydrogenase E2 component (dihydrolipoyllysine-residue acetyltransferase): aceF (FIU01_08045).
  2-Oxoglutarate <=> Succinyl-CoA. 2-Oxoglutarate + CoA + NAD+ <=> Succinyl-CoA + CO2 + NADH + H+ (R08549, EC 1.2.1.105). Catalysed by dihydrolipoyl dehydrogenase: lpdA.
  L-Glutamate <=> L-Glutamyl-tRNA(Glu). tRNA(Glu) + L-Glutamate + ATP <=> L-Glutamyl-tRNA(Glu) + Diphosphate + AMP (R05578, EC 6.1.1.17). Catalysed by glutamyl-tRNA synthetase: gltX (FIU01_05535).
  (S)-4-Amino-5-oxopentanoate <=> 5-Aminolevulinate. 5-Aminolevulinate <=> (S)-4-Amino-5-oxopentanoate (R02272, EC 5.4.3.8). Catalysed by glutamate-1-semialdehyde 2,1-aminomutase: hemL (FIU01_11580).
  5-Aminolevulinate <=> Porphobilinogen. 2 5-Aminolevulinate <=> Porphobilinogen + 2 H2O (R00036, EC 4.2.1.24). Catalysed by porphobilinogen synthase: hemB (FIU01_12005).
  Porphobilinogen <=> Hydroxymethylbilane. 4 Porphobilinogen + H2O <=> Hydroxymethylbilane + 4 Ammonia (R00084, EC 2.5.1.61). Catalysed by hydroxymethylbilane synthase: hemC (FIU01_00195).
  Uroporphyrinogen III <=> Precorrin 2. 2 S-Adenosyl-L-methionine + Uroporphyrinogen III <=> 2 S-Adenosyl-L-homocysteine + Precorrin 2 (R03194, EC 2.1.1.107). Catalysed by uroporphyrin-III C-methyltransferase / precorrin-2 dehydrogenase / sirohydrochlorin ferrochelatase: cobA (FIU01_09560); uroporphyrin-III C-methyltransferase: cobA (FIU01_08530).
  Precorrin 2 <=> Sirohydrochlorin. Precorrin 2 + NAD+ <=> Sirohydrochlorin + NADH + H+ (R03947, EC 1.3.1.76). Catalysed by uroporphyrin-III C-methyltransferase / precorrin-2 dehydrogenase / sirohydrochlorin ferrochelatase: cobA.
  L-Serine <=> O-Acetyl-L-serine. L-Serine + Acetyl-CoA <=> O-Acetyl-L-serine + CoA (R00586, EC 2.3.1.30). Catalysed by serine O-acetyltransferase: cysE (FIU01_07630).
  Hydrogen sulfide + O-Acetyl-L-serine <=> Acetate + L-Cysteine. O-Acetyl-L-serine + Hydrogen sulfide <=> L-Cysteine + Acetate (R00897, EC 2.5.1.47). Catalysed by cysteine synthase: cysK (FIU01_07770).
  5,10-Methylenetetrahydromethanopterin <=> 5,10-Methenyltetrahydromethanopterin. 5,10-Methylenetetrahydromethanopterin + NADP+ <=> 5,10-Methenyltetrahydromethanopterin + NADPH (R08059, EC 1.5.1.-). Catalysed by methylene-tetrahydromethanopterin dehydrogenase: FIU01_06590.
  Formaldehyde <=> 5,10-Methylenetetrahydromethanopterin. 5,6,7,8-Tetrahydromethanopterin + Formaldehyde <=> 5,10-Methylenetetrahydromethanopterin + H2O (R08058, EC 4.2.1.147). Catalysed by 5,6,7,8-tetrahydromethanopterin hydro-lyase: fae (FIU01_01230), fae (FIU01_06250), fae (FIU01_10530).
  5-Hydroxyisourate <=> 5-Hydroxy-2-oxo-4-ureido-2,5-dihydro-1H-imidazole-5-carboxylate. 5-Hydroxyisourate + H2O <=> 5-Hydroxy-2-oxo-4-ureido-2,5-dihydro-1H-imidazole-5-carboxylate (R06601, EC 3.5.2.17). Catalysed by 5-hydroxyisourate hydrolase: uraH (FIU01_11030).
  Urea <=> HCO3- + Ammonia. Urea + 2 H2O <=> HCO3- + 2 Ammonia (R13420, EC 3.5.1.5). Catalysed by urease subunit alpha: ureC (FIU01_03300).
  D-Glucose 1-phosphate <=> UDP-glucose. UTP + D-Glucose 1-phosphate <=> Diphosphate + UDP-glucose (R00289, EC 2.7.7.9). Catalysed by UTP--glucose-1-phosphate uridylyltransferase: galU (FIU01_05090).
  O-Phospho-L-serine <=> L-Serine. O-Phospho-L-serine + H2O <=> L-Serine + Orthophosphate (R00582, EC 3.1.3.3). Catalysed by phosphoserine phosphatase: serB (FIU01_03530).
  Ethanol <=> Acetaldehyde. Ethanol + NADP+ <=> Acetaldehyde + NADPH + H+ (R00746, EC 1.1.1.2). Catalysed by alcohol dehydrogenase (NADP+): FIU01_09875.
  beta-D-Glucose <=> beta-D-Glucose 6-phosphate. ATP + beta-D-Glucose <=> ADP + beta-D-Glucose 6-phosphate (R01600, EC 2.7.1.2). Catalysed by glucokinase: FIU01_05685.
  alpha-D-Glucose <=> alpha-D-Glucose 6-phosphate. ATP + alpha-D-Glucose <=> ADP + alpha-D-Glucose 6-phosphate (R01786, EC 2.7.1.2). Catalysed by glucokinase: FIU01_05685.
  L-Homoserine <=> O-Phospho-L-homoserine. ATP + L-Homoserine <=> ADP + O-Phospho-L-homoserine (R01771, EC 2.7.1.39). Catalysed by homoserine kinase type II: FIU01_02025.
  O-Phospho-L-homoserine <=> L-Threonine. O-Phospho-L-homoserine + H2O <=> L-Threonine + Orthophosphate (R01466, EC 4.2.3.1). Catalysed by threonine synthase: FIU01_05275.
  N-Succinyl-LL-2,6-diaminoheptanedioate <=> LL-2,6-Diaminoheptanedioate. N-Succinyl-LL-2,6-diaminoheptanedioate + H2O <=> Succinate + LL-2,6-Diaminoheptanedioate (R02734, EC 3.5.1.18). Catalysed by succinyl-diaminopimelate desuccinylase: dapE (FIU01_04025).
  LL-2,6-Diaminoheptanedioate <=> meso-2,6-Diaminoheptanedioate (R02735, EC 5.1.1.7). Catalysed by diaminopimelate epimerase: dapF (FIU01_01375).
  meso-2,6-Diaminoheptanedioate <=> L-Lysine. meso-2,6-Diaminoheptanedioate <=> L-Lysine + CO2 (R00451, EC 4.1.1.20). Catalysed by diaminopimelate decarboxylase: lysA (FIU01_00445).
  2,3,4,5-Tetrahydrodipicolinate <=> (2S,4S)-4-Hydroxy-2,3,4,5-tetrahydrodipicolinate. 2,3,4,5-Tetrahydrodipicolinate + NAD+ + H2O <=> (2S,4S)-4-Hydroxy-2,3,4,5-tetrahydrodipicolinate + NADH + H+ (R04198, EC 1.17.1.8). Catalysed by 4-hydroxy-tetrahydrodipicolinate reductase: dapB (FIU01_08170).
  2,3,4,5-Tetrahydrodipicolinate <=> (2S,4S)-4-Hydroxy-2,3,4,5-tetrahydrodipicolinate. 2,3,4,5-Tetrahydrodipicolinate + NADP+ + H2O <=> (2S,4S)-4-Hydroxy-2,3,4,5-tetrahydrodipicolinate + NADPH + H+ (R04199, EC 1.17.1.8). Catalysed by 4-hydroxy-tetrahydrodipicolinate reductase: dapB.
  2,3,4,5-Tetrahydrodipicolinate <=> N-Succinyl-2-L-amino-6-oxoheptanedioate. Succinyl-CoA + 2,3,4,5-Tetrahydrodipicolinate + H2O <=> CoA + N-Succinyl-2-L-amino-6-oxoheptanedioate (R04365, EC 2.3.1.117). Catalysed by 2,3,4,5-tetrahydropyridine-2,6-dicarboxylate N-succinyltransferase: dapD (FIU01_04040).
  N-Succinyl-LL-2,6-diaminoheptanedioate <=> N-Succinyl-2-L-amino-6-oxoheptanedioate. N-Succinyl-LL-2,6-diaminoheptanedioate + 2-Oxoglutarate <=> N-Succinyl-2-L-amino-6-oxoheptanedioate + L-Glutamate (R04475, EC 2.6.1.17). Catalysed by acetylornithine/N-succinyldiaminopimelate aminotransferase: FIU01_06780.
  Trinitrotoluene <=> 4-Hydroxylamino-2,6-dinitrotoluene. Trinitrotoluene + 2 NADPH + 2 H+ <=> 4-Hydroxylamino-2,6-dinitrotoluene + 2 NADP+ + H2O (R08014, EC 1.-.-.-). Catalysed by N-ethylmaleimide reductase: FIU01_04220.
  Trinitrotoluene <=> 4-Hydroxylamino-2,6-dinitrotoluene. Trinitrotoluene + 2 NADH + 2 H+ <=> 4-Hydroxylamino-2,6-dinitrotoluene + 2 NAD+ + H2O (R08017, EC 1.-.-.-). Catalysed by N-ethylmaleimide reductase: FIU01_04220.
  Trinitrotoluene <=> 2-Hydroxylamino-4,6-dinitrotoluene. Trinitrotoluene + 2 NADH + 2 H+ <=> 2-Hydroxylamino-4,6-dinitrotoluene + 2 NAD+ + H2O (R08042, EC 1.-.-.-). Catalysed by N-ethylmaleimide reductase: FIU01_04220.
  3-Hydroxyaminophenol <=> Aminohydroquinone (R06988, EC 5.4.4.3). Catalysed by 3-(hydroxyamino)phenol mutase: glnA (FIU01_11885).
  3-Hydroxyaminophenol <=> 4-Aminocatechol (R09284, EC 5.4.4.3). Catalysed by 3-(hydroxyamino)phenol mutase: glnA.

Other genes on the map:
  prpB (FIU01_07480): methylisocitrate lyase [K03417; EC 4.1.3.30]
  fdx (FIU01_07670): ferredoxin, 2Fe-2S [K04755]
  FIU01_05220: VWA domain-containing protein [K16257]

Modules complete in this genome:
  Pentose phosphate pathway, non-oxidative phase, fructose-6P => ribose-5P (M00007)
  Entner-Doudoroff pathway, glucose-6P => glyceraldehyde-3P + pyruvate (M00008)
  Assimilatory nitrate reduction, nitrate => ammonia (M00531)
  Pentose phosphate pathway, archaea, fructose-6P => ribose-5P (M00580)
  Methylcitrate cycle (M00982)
